De Novo Purine Biosynthesis in Bordetella pertussis Tohama I
Subsystem of Bordetella_pertussis_Tohama_I_SEED_model (yw595/SEED), a genome-scale metabolic model of Bordetella pertussis Tohama I. It holds 11 reactions and 11 genes.

- ATP + ribose-5-phosphate <-> AMP + PRPP in the cytosol. ATP:D-ribose-5-phosphate pyrophosphotransferase (EC 2.7.6.1), encoded by peg.2762.
- H2O + L-Glutamine + PRPP -> PPi + L-Glutamate + 5-Phosphoribosylamine in the cytosol. 5-Phosphoribosylamine:pyrophosphate phosphoribosyltransferase (EC 2.4.2.14), encoded by peg.1235.
- ATP + Glycine + 5-Phosphoribosylamine -> ADP + Phosphate + H+ + GAR in the cytosol. 5-Phospho-D-ribosylamine:glycine ligase (ADP-forming) (EC 6.3.4.13), encoded by peg.2021.
- ATP + Formate + GAR -> ADP + Phosphate + H+ + N-Formyl-GAR in the cytosol. glycinamide ribonucleotide transformylase (EC 2.1.2.-), encoded by peg.613.
- H2O + ATP + L-Glutamine + N-Formyl-GAR -> ADP + Phosphate + L-Glutamate + H+ + 5'-Phosphoribosylformylglycinamidine in the cytosol. 5'-Phosphoribosylformylglycinamide:L-glutamine amido-ligase (EC 6.3.5.3), encoded by peg.2354.
- ATP + 5'-Phosphoribosylformylglycinamidine <-> ADP + Phosphate + H+ + AIR in the cytosol. 2-(Formamido)-N1-(5-phosphoribosyl)acetamidine cyclo-ligase (EC 6.3.3.1), encoded by peg.207.
- H+ + 5'-Phosphoribosyl-4-carboxy-5-aminoimidazole -> CO2 + AIR in the cytosol. 1-(5-Phospho-D-ribosyl)-5-amino-4-imidazolecarboxylate carboxy-lyase (EC 4.1.1.21), encoded by peg.1339 and peg.1340.
- H2O + IMP <-> FAICAR in the cytosol. IMP 1,2-hydrolase (decyclizing) (EC 2.1.2.3, 3.5.4.10), encoded by peg.3013.
- 10-Formyltetrahydrofolate + AICAR <-> Tetrahydrofolate + FAICAR in the cytosol. 10-Formyltetrahydrofolate:5'-phosphoribosyl-5-amino-4- (EC 2.1.2.3), encoded by peg.3013.
- ATP + L-Aspartate + 5'-Phosphoribosyl-4-carboxy-5-aminoimidazole -> ADP + Phosphate + 2 H+ + SAICAR in the cytosol. 1-(5-Phosphoribosyl)-5-amino-4-carboxyimidazole:L-aspartate ligase (EC 6.3.2.6), encoded by peg.1334.
- SAICAR <-> Fumarate + AICAR in the cytosol. 1-(5'-Phosphoribosyl)-5-amino-4-(N-succinocarboxamide)-imidazole (EC 4.3.2.2), encoded by peg.2547.